# Ribosome - Listeria monocytogenes SLCC7179 (serotype 3a)
KEGG pathway lmos03010
Organism: Listeria monocytogenes SLCC7179 (serotype 3a) (Prokaryotes > Bacteria > Bacilli > Listeria)
Projected from a reference pathway through KEGG orthologs, so not all of it need apply to this organism.
Class: Genetic Information Processing > Translation

Genes
- LMOSLCC7179rRNA01: 16S ribosomal RNA [K01977]
- LMOSLCC7179rRNA04: 16S ribosomal RNA [K01977]
- LMOSLCC7179rRNA09: 16S ribosomal RNA [K01977]
- LMOSLCC7179rRNA12: 16S ribosomal RNA [K01977]
- LMOSLCC7179rRNA15: 16S ribosomal RNA [K01977]
- LMOSLCC7179rRNA18: 16S ribosomal RNA [K01977]
- LMOSLCC7179rRNA02: 23S ribosomal RNA [K01980]
- LMOSLCC7179rRNA05: 23S ribosomal RNA [K01980]
- LMOSLCC7179rRNA08: 23S ribosomal RNA [K01980]
- LMOSLCC7179rRNA11: 23S ribosomal RNA [K01980]
- LMOSLCC7179rRNA14: 23S ribosomal RNA [K01980]
- LMOSLCC7179rRNA17: 23S ribosomal RNA [K01980]
- LMOSLCC7179rRNA03: 5S ribosomal RNA [K01985]
- LMOSLCC7179rRNA06: 5S ribosomal RNA [K01985]
- LMOSLCC7179rRNA07: 5S ribosomal RNA [K01985]
- LMOSLCC7179rRNA10: 5S ribosomal RNA [K01985]
- LMOSLCC7179rRNA13: 5S ribosomal RNA [K01985]
- LMOSLCC7179rRNA16: 5S ribosomal RNA [K01985]
- rpsA (LMOSLCC7179_1911): ribosomal protein S1 [K02945]
- rpsB (LMOSLCC7179_1632): ribosomal protein S2 [K02967]
- rpsC (LMOSLCC7179_2596): ribosomal protein S3 [K02982]
- rpsD (LMOSLCC7179_1571): ribosomal protein S4 [K02986]
- rpsE (LMOSLCC7179_2585): ribosomal protein S5 [K02988]
- rpsF (LMOSLCC7179_0050): ribosomal protein S6 [K02990]
- rpsG (LMOSLCC7179_2625): ribosomal protein S7 [K02992]
- rpsH (LMOSLCC7179_2588): ribosomal protein S8 [K02994]
- rpsI (LMOSLCC7179_2566): ribosomal protein S9 [K02996]
- rpsJ (LMOSLCC7179_2603): ribosomal protein S10 [K02946]
- rpsK (LMOSLCC7179_2577): ribosomal protein S11 [K02948]
- rpsL (LMOSLCC7179_2626): ribosomal protein S12 [K02950]
- rpsM (LMOSLCC7179_2578): ribosomal protein S13 [K02952]
- rpsN-1 (LMOSLCC7179_1854): ribosomal protein S14 [K02954]
- rpsN-2 (LMOSLCC7179_2589): ribosomal protein S14 [K02954]
- rpsO (LMOSLCC7179_1300): ribosomal protein S15 [K02956]
- rpsP (LMOSLCC7179_1769): ribosomal protein S16 [K02959]
- rpsQ (LMOSLCC7179_2593): ribosomal protein S17 [K02961]
- rpsR (LMOSLCC7179_0052): ribosomal protein S18 [K02963]
- rpsS (LMOSLCC7179_2598): ribosomal protein S19 [K02965]
- rpsT (LMOSLCC7179_1453): ribosomal protein S20 [K02968]
- rpsU (LMOSLCC7179_1442): ribosomal protein S21 [K02970]
- rplA (LMOSLCC7179_0243): ribosomal protein L1 [K02863]
- rplB (LMOSLCC7179_2599): ribosomal protein L2 [K02886]
- rplC (LMOSLCC7179_2602): ribosomal protein L3 [K02906]
- rplD (LMOSLCC7179_2601): ribosomal protein L4 [K02926]
- rplE (LMOSLCC7179_2590): ribosomal protein L5 [K02931]
- rplF (LMOSLCC7179_2587): ribosomal protein L6 [K02933]
- rplI (LMOSLCC7179_0059): ribosomal protein L9 [K02939]
- rplJ (LMOSLCC7179_0244): ribosomal protein L10 [K02864]
- rplK (LMOSLCC7179_0242): ribosomal protein L11 [K02867]
- rplL (LMOSLCC7179_0245): ribosomal protein L7/L12 [K02935]
- rplM (LMOSLCC7179_2567): ribosomal protein L13 [K02871]
- rplN (LMOSLCC7179_2592): ribosomal protein L14 [K02874]
- rplO (LMOSLCC7179_2583): ribosomal protein L15 [K02876]
- rplP (LMOSLCC7179_2595): ribosomal protein L16 [K02878]
- rplQ (LMOSLCC7179_2575): ribosomal protein L17 [K02879]
- LMOSLCC7179_2586: similar to ribosomal protein L18 RplR, C-terminal part [K02881]
- rplS (LMOSLCC7179_1759): ribosomal protein L19 [K02884]
- rplT (LMOSLCC7179_1755): ribosomal protein L20 [K02887]
- rplU (LMOSLCC7179_1515): ribosomal protein L21 [K02888]
- rplV (LMOSLCC7179_2597): ribosomal protein L22 [K02890]
- rplW (LMOSLCC7179_2600): ribosomal protein L23 [K02892]
- rplX (LMOSLCC7179_2591): ribosomal protein L24 [K02895]
- ctc (LMOSLCC7179_0205): ribosomal 5S rRNA E-loop binding protein Ctc/L25/TL5 [K02897]
- rpmA (LMOSLCC7179_1513): ribosomal protein L27 [K02899]
- rpmB (LMOSLCC7179_1789): ribosomal protein L28 [K02902]
- rpmC (LMOSLCC7179_2594): ribosomal protein L29 [K02904]
- rpmD (LMOSLCC7179_2584): ribosomal protein L30 [K02907]
- rpmE (LMOSLCC7179_2460): ribosomal protein L31 [K02909]
- rpmF-1 (LMOSLCC7179_0459): ribosomal protein L32 [K02911]
- rpmF-2 (LMOSLCC7179_2018): ribosomal protein L32p [K02911]
- rpmG (LMOSLCC7179_1305): ribosomal protein L33 [K02913]
- rpmH (LMOSLCC7179_2825): ribosomal protein L34 [K02914]
- rpmI (LMOSLCC7179_1756): ribosomal protein L35 [K02916]
- rpmJ (LMOSLCC7179_2579): ribosomal protein L36 [K02919]
